SRR9220403.asm1 (Gibbons-Lab/2021_microbiome_course_data): Heavy Metal Tolerance
Organism: an organism or community that the file does not name
6 reactions and 3 genes.
The model file names no subsystems; reactions are grouped by the subsystem or pathway that their identifiers have in BiGG, VMH, KEGG or MetaCyc, so a group may be only a fragment of its pathway.

- Arsenite [cytosol] + H+ [periplasm] -> Arsenite [periplasm] + H+ [cytosol]. Arsenite transporter via proton antiport  periplasm, encoded by k141_557_178.
- Cadmium [cytosol] + H+ [periplasm] -> Cadmium [extracellular space] + H+ [cytosol]. Cadmium  Cd2  transport out via proton antiport  cytosolexternal, encoded by k141_94_7.
- Cadmium [periplasm] + H+ [periplasm] -> Cadmium [extracellular space] + H+ [cytosol]. Cadmium  Cd2  transport out via proton antiport  periplasmexternal, encoded by k141_94_7.
- Copper [cytosol] + H+ [periplasm] + Potassium [periplasm] -> Copper [periplasm] + H+ [cytosol] + Potassium [cytosol]. Copper  Cu2  transport out via proton antiport  periplasm, encoded by k141_604_130.
- H+ [periplasm] + Zinc [cytosol] -> H+ [cytosol] + Zinc [extracellular space]. Zinc  Zn2  transport out via proton antiport  cytosolexternal, encoded by k141_94_7.
- H+ [periplasm] + Zinc [periplasm] -> H+ [cytosol] + Zinc [extracellular space]. Zinc  Zn2  transport out via proton antiport  periplasmexternal, encoded by k141_94_7.